Biosynthesis of ansamycins - Actinoplanes sp. L3-i22
KEGG pathway actl01051
Organism: Actinoplanes sp. L3-i22 (Prokaryotes > Bacteria > Actinomycetota > Actinoplanes)
Derived from the reference map by orthology, which does not show that the pathway is active here.
Only part of this genome's gene assignments is listed here.
Class: Metabolism > Metabolism of terpenoids and polyketides

## Reactions
- Aminofructose 6-phosphate => Iminoerythrose 4-phosphate. Aminofructose 6-phosphate + D-Ribose 5-phosphate <=> Iminoerythrose 4-phosphate + Sedoheptulose 7-phosphate (R06590, EC 2.2.1.1). Catalysed by transketolase: tktA (L3i22_018250), L3i22_106140, L3i22_106150.
